Lactobacillus sp. HMSC064F12 (Tjmoutinho/Lactobacillus): Chloroalkane and chloroalkene degradation
Organism: Lactobacillus sp. HMSC064F12
3 reactions and 3 genes.
The model file names no subsystems; reactions are grouped by the subsystem or pathway that their identifiers have in BiGG, VMH, KEGG or MetaCyc, so a group may be only a fragment of its pathway.

1. trans-3-Chloro-2-propene-1-ol:NAD+ oxidoreductase (rxn14054_c), EC 1.1.1.1
   NAD + trans-3-Chloro-2-propene-1-ol ⇌ NADH + H+ + 3-Chloroallyl aldehyde  (cytosol)
   Genes: 1715146_._3_._peg_._1873 or 1715146_._3_._peg_._2008

2. cis-3-Chloro-2-propene-1-ol:NAD+ oxidoreductase (rxn14089_c), EC 1.1.1.1
   NAD + cis-3-Chloro-2-propene-1-ol ⇌ NADH + H+ + cis-3-Chloroallyl aldehyde  (cytosol)
   Genes: 1715146_._3_._peg_._1873 or 1715146_._3_._peg_._2008

3. dichloromethane chloride-lyase (adding H2O; chloride-hydrolysing; formaldehyde-forming) (rxn00428_c), EC 4.5.1.3
   H2O + Dichloromethane ⇌ Formaldehyde + 2 H+ + 2 Cl-  (cytosol)
   Genes: 1715146_._3_._peg_._2546